One subsystem of AGORA2 Helicobacter pylori UM034, a genome-scale metabolic model of Helicobacter pylori UM034, version 2.01: 4 reactions and 3 genes.
Reactions are grouped by the subsystem they have in other AGORA2 strains.

1. Dimethylallyltranstransferase, EC 2.5.1.1
   Dimethylallyl diphosphate + Isopentenyl diphosphate => Geranyl diphosphate + Diphosphate  (cytoplasm)
   Genes: unknown gene and H267_RS0106260 and unknown genes

2. Geranyltranstransferase, EC 2.5.1.10
   Geranyl diphosphate + Isopentenyl diphosphate => Farnesyl diphosphate + Diphosphate  (cytoplasm)
   Genes: unknown genes and H267_RS0106260 and unknown gene) or H267_RS0106260

3. Farnesyltranstransferase (Trans, Trans, Cis-Geranylgeranyl Diphosphate-Generating), EC 2.5.1.-
   Farnesyl diphosphate + Isopentenyl diphosphate => Diphosphate + trans,trans,cis-Geranylgeranyl diphosphate  (cytoplasm)
   Genes: H267_RS0107440

4. Squalene epoxidase (nad[c])
   H+ + NADH + O2 + squalene => (S)-2,3-epoxysqualene + H2O + NAD+  (cytoplasm)
   Genes: WP_000494614.1

Genes: H267_RS0106260, H267_RS0107440, WP_000494614.1

Subsystem: Cholesterol metabolism